Vitamin B6 metabolism in Desulfosporosinus meridiei DSM 13257
Subsystem of KBase model GCF_000231385.2, a genome-scale metabolic model of Desulfosporosinus meridiei DSM 13257. It holds 7 reactions and 8 genes.
The model file names no subsystems; reactions are grouped by the subsystem or pathway that their identifiers have in BiGG, VMH, KEGG or MetaCyc, so a group may be only a fragment of its pathway.

1. D-erythrose 4-phosphate:NAD+ oxidoreductase, EC 1.2.1.72
   H2O + NAD + D-Erythrose4-phosphate => NADH + 2 H+ + 4-Phosphoerythronate  (cytosol)
   Genes: DESMER_RS11975 and DESMER_RS09970

2. ATP:pyridoxal 5'-phosphotransferase, EC 2.7.1.35
   ATP + Pyridoxal <=> ADP + Pyridoxal phosphate + H+  (cytosol)
   Genes: DESMER_RS17290

3. O-Phospho-4-hydroxy-L-threonine phospho-lyase (adding water), EC 4.2.3.1
   H2O + 4-(Phosphonooxy)-threonine => Phosphate + 4-Hydroxy-L-threonine  (cytosol)
   Genes: DESMER_RS12900 and DESMER_RS06235

4. ATP:pyridoxine 5'-phosphotransferase, EC 2.7.1.-, 2.7.1.35
   ATP + Pyridoxol <=> ADP + H+ + Pyridoxine phosphate  (cytosol)
   Genes: DESMER_RS17290

5. ATP:pyridoxal 5'-phosphotransferase, EC 2.7.1.35
   ATP + PM <=> ADP + H+ + Pyridoxamine phosphate  (cytosol)
   Genes: DESMER_RS17290

6. Pyridoxal 5-phosphate synthase
   L-Glutamine + Glyceraldehyde3-phosphate + D-Ribulose5-phosphate => 3 H2O + Phosphate + Pyridoxal phosphate + L-Glutamate + H+  (cytosol)
   Genes: DESMER_RS00040 or DESMER_RS00035

7. O-Phospho-4-hydroxy-L-threonine:2-oxoglutarate aminotransferase, EC 2.6.1.52
   2-Oxoglutarate + 4-(Phosphonooxy)-threonine <=> L-Glutamate + 2-Oxo-3-hydroxy-4-phosphobutanoate  (cytosol)
   Genes: DESMER_RS04280